Model Exported from COBRA Toolbox (ZenglerLab/Thauera): genome-scale metabolic model of an organism or community that the file does not name
File iThauera861.xml in the GitHub repository ZenglerLab/Thauera.

The model has 2396 reactions, 1744 metabolites and 853 genes. Metabolites by compartment: unknownCompartment1 1171, periplasm 361, extracellular space 211, mitochondrion 1.

Subsystems (reactions, genes):
- Transport, Inner Membrane: 337, 128
- Cofactor and Prosthetic Group Biosynthesis: 215, 125
- Extracellular exchange: 211, 0
- Glycerophospholipid Metabolism: 187, 20
- Alternate Carbon Metabolism: 153, 103
- Transport, Outer Membrane Porin: 143, 7
- Cell Envelope Biosynthesis: 131, 43
- Nucleotide Salvage Pathway: 112, 35
- Inorganic Ion Transport and Metabolism: 95, 53
- Aromatic compounds metabolism: 77, 50
- Transport, Outer Membrane: 58, 9
- Oxidative Phosphorylation: 46, 46
- Arginine and Proline Metabolism: 41, 27
- Membrane Lipid Metabolism: 41, 20
- Lipopolysaccharide Biosynthesis / Recycling: 37, 30
- Valine, Leucine, and Isoleucine Metabolism: 34, 29
- Tyrosine, Tryptophan, and Phenylalanine Metabolism: 32, 32
- Others: 31, 21
- Murein Recycling: 31, 20
- Purine and Pyrimidine Biosynthesis: 29, 17
- Methionine Metabolism: 28, 20
- Glycolysis/Gluconeogenesis: 26, 27
- Threonine and Lysine Metabolism: 26, 18
- PHAs Metabolism: 25, 3
- Glycine and Serine Metabolism: 20, 22
- Histidine Metabolism: 17, 10
- TCA Cycle: 16, 14
- Folate Metabolism: 16, 14
- Cysteine Metabolism: 15, 14
- Murein Biosynthesis: 15, 6
- B-Ketoadipate pathway: 15, 20
- Nitrogen Metabolism: 14, 17
- Fatty Acid Metabolism: 14, 10
- Alanine and Aspartate Metabolism: 13, 10
- Pentose Phosphate Pathway: 12, 6
- Glutamate Metabolism: 9, 8
- Pyruvate Metabolism: 8, 10
- Metabolite Repair: 8, 1
- Porphyrin and Chlorophyll Metabolism: 8, 8
- Anaplerotic Reactions: 7, 8
- Glyoxylate Metabolism: 7, 7
- Methylglyoxal Metabolism: 4, 5
- Biomass and maintenance functions: 4, 0
- tRNA Charging: 3, 3
- Sulfur Metabolism: 3, 5
- Pyrimidine Metabolism: 3, 1
- Urea cycle/amino group metabolism: 3, 5
- Carbohydrate Metabolism: 3, 1
- PHB Metabolism: 3, 0
- Propanoate Metabolism: 2, 3
- Synthesis and degradation of Ketones Bodies: 2, 1
- Glycolate metabolism: 1, 0
- Phenylacetyl-CoA pathway: 1, 2
- Ribose Metabolism: 1, 1
- Pantothenate and CoA Biosynthesis: 1, 0
- Inositol Metabolism: 1, 0
- Tryptophan metabolism: 1, 1

Biomass reaction E. coli biomass objective function (iML1515) - core - with 75.37 GAM estimate: 1.16785e-05 Manganese [unknownCompartment1] + 0.000223 10-Formyltetrahydrofolate [unknownCompartment1] + 0.000223 Pyridoxal 5'-phosphate [unknownCompartment1] + 0.234117 L-Threonine [unknownCompartment1] + 0.000223 Thiamine diphosphate [unknownCompartment1] + 2.33375e-06 Nickel [unknownCompartment1] + 0.242213 L-Serine [unknownCompartment1] + 0.000223 Siroheme [unknownCompartment1] + 0.133508 CTP [unknownCompartment1] + 0.406038 L-Arginine [unknownCompartment1] + 0.001831 Nicotinamide adenine dinucleotide [unknownCompartment1] + 1.16785e-05 Magnesium [unknownCompartment1] + 0.276006 L-Aspartate [unknownCompartment1] + 0.115045 L-Methionine [unknownCompartment1] + 0.000223 S-Adenosyl-L-methionine [unknownCompartment1] + 0.013013 Ammonium [unknownCompartment1] + 1.18719e-05 Zinc [unknownCompartment1] + 0.106767 L-Tyrosine [unknownCompartment1] + 0.0499553 L-Cysteine [unknownCompartment1] + 75.5522 ATP [unknownCompartment1] + 0.000223 5,6,7,8-Tetrahydrofolate [unknownCompartment1] + 0.063814 Phosphatidylethanolamine (dihexadecanoyl, n-C16:0) [periplasm] + 0.026166 DTTP [unknownCompartment1] + 0.0712891 L-Tryptophan [unknownCompartment1] + 0.142503 L-Lysine [unknownCompartment1] + 0.027017 DCTP [unknownCompartment1] + 0.144104 UTP [unknownCompartment1] + 0.216676 Potassium [unknownCompartment1] + 0.026166 DATP [unknownCompartment1] + 1.60313e-05 Co2+ [unknownCompartment1] + 0.000174384 Fe2+ [unknownCompartment1] + 0.000447 Nicotinamide adenine dinucleotide phosphate [unknownCompartment1] + 0.306018 L-Glutamate [unknownCompartment1] + 0.222262 L-Isoleucine [unknownCompartment1] + 0.163825 L-Glutamine [unknownCompartment1] + 0.007808 Fe3+ [unknownCompartment1] + 5.5e-05 Undecaprenyl diphosphate [unknownCompartment1] + 0.675452 L-Alanine [unknownCompartment1] + 0.179806 L-Phenylalanine [unknownCompartment1] + 0.000223 5,10-Methylenetetrahydrofolate [unknownCompartment1] + 0.019456 KDO(2)-lipid IV(A) [extracellular space] + 70.0288 H2O [unknownCompartment1] + 0.429386 Glycine [unknownCompartment1] + 2.71151e-07 Copper [unknownCompartment1] + 0.00039305 Calcium [unknownCompartment1] + 0.0241204 Chloride [unknownCompartment1] + 0.013894 Two disacharide linked murein units, pentapeptide crosslinked tetrapeptide (A2pm->D-ala) (middle of chain) [periplasm] + 0.000223 Protoheme [unknownCompartment1] + 0.000223 2-Octaprenyl-6-hydroxyphenol [unknownCompartment1] + 4.04072e-06 Molybdate [unknownCompartment1] + 0.117338 L-Histidine [unknownCompartment1] + 0.000223 Riboflavin [unknownCompartment1] + 0.00187551 Sulfate [unknownCompartment1] + 0.075214 Phosphatidylethanolamine (dihexadec-9enoyl, n-C16:1) [periplasm] + 2.6e-05 [2Fe-2S] iron-sulfur cluster [unknownCompartment1] + 0.215096 GTP [unknownCompartment1] + 2e-06 Biotin [unknownCompartment1] + 0.38002 L-Valine [unknownCompartment1] + 0.263471 L-Proline [unknownCompartment1] + 0.000576 Coenzyme A [unknownCompartment1] + 0.114841 L-Asparagine [unknownCompartment1] + 0.562901 L-Leucine [unknownCompartment1] + 0.00026 [4Fe-4S] iron-sulfur cluster [unknownCompartment1] + 0.00050286 Sodium [unknownCompartment1] + 0.027017 DGTP [unknownCompartment1] + 0.000223 Flavin adenine dinucleotide oxidized [unknownCompartment1] + 9.8e-05 Succinyl-CoA [unknownCompartment1] + 2.24269e-06 Borate [unknownCompartment1] => 75.3772 H+ [unknownCompartment1] + 75.3772 ADP [unknownCompartment1] + 75.3732 Phosphate [unknownCompartment1] + 0.773903 Diphosphate [unknownCompartment1]